One subsystem of AGORA2 Enterococcus faecalis UAA702, a genome-scale metabolic model of Enterococcus faecalis UAA702, version 2.01: 14 reactions and 19 genes.

1. N-Acetylglucosamine Kinase, EC 2.7.1.59
   N-acetyl-D-glucosamine + ATP -> N-acetyl-D-glucosamine 6-phosphate(2-) + ADP + H+  (cytosol)

2. N-Acetylglucosamine-6-Phosphate Deacetylase, EC 3.5.1.25
   N-acetyl-D-glucosamine 6-phosphate(2-) + H2O -> Acetate + D-Glucosamine 6-phosphate  (cytosol)
   Genes: UK1_RS10130

3. Glucosamine-6-Phosphate Deaminase, EC 3.5.99.6
   D-Glucosamine 6-phosphate + H2O -> D-Fructose 6-phosphate + Ammonium  (cytosol)
   Genes: UK1_RS05880 or UK1_RS05805

4. Glutamine-Fructose-6-Phosphate Transaminase, EC 2.6.1.16
   D-Fructose 6-phosphate + L-glutamine -> D-Glucosamine 6-phosphate + L-glutamate  (cytosol)
   Genes: 1158640.3.1910.peg or 1158640.3.2036.peg

5. N-acetylmannosamine 6-phosphate epimerase, EC 5.1.3.9
   N-acetyl-D-mannosamine 6-phosphate(2-) <-> N-acetyl-D-glucosamine 6-phosphate(2-)  (cytosol)
   Genes: UK1_RS06130 or UK1_RS12645

6. N-Acetylneuraminate lyase, EC 4.1.3.3
   N-acetylneuraminate -> N-acetyl-D-mannosamine + Pyruvate  (cytosol)
   Genes: UK1_RS12640

7. N-Acetyl-D-Mannosamine Kinase, EC 2.7.1.60
   N-acetyl-D-mannosamine + ATP -> N-acetyl-D-mannosamine 6-phosphate(2-) + ADP + H+  (cytosol)
   Genes: UK1_RS12615

8. UDP-N-acetyl-D-glucosamine 2-epimerase (Hydrolysis), EC 3.2.1.183, 5.1.3.14, 5.1.3.7
   H2O + UDP-N-acetyl-alpha-D-glucosamine(2-) <-> N-acetyl-D-mannosamine + H+ + UDP  (cytosol)
   Genes: UK1_RS16840

9. UDP-N-Acetylglucosamine Diphosphorylase, EC 2.7.7.23
   N-Acetyl-D-glucosamine 1-phosphate + H+ + UTP -> Diphosphate + UDP-N-acetyl-alpha-D-glucosamine(2-)  (cytosol)
   Genes: 1158640.3.100_5_4.peg

10. UDP-N-acetylglucosamine 2-epimerase, EC 5.1.3.14
   UDP-N-acetyl-alpha-D-glucosamine(2-) <-> UDP-N-acetyl-D-mannosamine  (cytosol)
   Genes: UK1_RS16840

11. beta-1,4-N-acetylmannosaminyltransferase, EC 2.4.1.187
   UDP-N-acetyl-D-mannosamine + Undecaprenyl diphospho N-acetyl-glucosamine <-> N-Acetyl-beta-D-mannosaminyl-1,4-N-acetyl-D- glucosaminyldiphosphoundecaprenol + H+ + UDP  (cytosol)
   Genes: UK1_RS09385

12. UDP-N-Acetylglucosamine 4-Epimerase, EC 5.1.3.7
   UDP-N-acetyl-alpha-D-glucosamine(2-) <-> UDP-N-acetyl-D-galactosamine(2-)  (cytosol)
   Genes: UK1_RS16435 or UK1_RS06650 or UK1_RS08895 or UK1_RS14240

13. UDP-N-acetylglucosamine 1-carboxyvinyltransferase (EC 2.5.1.7)
   Phosphoenolpyruvate + UDP-N-acetyl-alpha-D-glucosamine(2-) <-> phosphate + UDP-N-acetyl-3-O-(1-carboxyvinyl)-D-glucosamine  (cytosol)
   Genes: UK1_RS15620 or UK1_RS09365

14. UDPgalactopyranose mutase, EC 5.4.99.9
   UDP-D-galactose(2-) -> UDP-D-galacto-1,4-furanose  (cytosol)
   Genes: UK1_RS15235

Subsystem: Aminosugar metabolism